One subsystem of Path2Models BMID000000141398, a genome-scale metabolic model of Prevotella denticola (strain F0289): 21 reactions and 38 genes.
The model assigns no subsystems; reactions are grouped by the KEGG pathway of their KEGG reaction, so a group may be only a fragment of its pathway. Arrows are two-way because the pipeline did not curate directions.

1. Succinate:CoA ligase (ADP-forming), EC 6.2.1.4, 6.2.1.5
   ADP + phosphate + succinyl-CoA(5-) ⇌ CoA + succinate(2-) + ATP  (intracellular)
   Genes: HMPREF9137_1090 or HMPREF9137_1091

2. Succinate:(acceptor) oxidoreductase, EC 1.3.5.1, 1.3.99.1
   H(+) + succinate(2-) + FAD ⇌ H(+) + FADH2 + fumarate(2-)  (intracellular)
   Genes: HMPREF9137_0599 or HMPREF9137_0600 or HMPREF9137_0601

3. (S)-malate hydro-lyase (fumarate-forming), EC 4.2.1.2
   H2O + fumarate(2-) ⇌ (S)-malate  (intracellular)
   Genes: HMPREF9137_2215 or MetaCyc_GHQS_2213_MONOMER

4. (S)-malate:NAD+ oxidoreductase, EC 1.1.1.299, 1.1.1.37, 1.1.1.38
   H(+) + NADH(2-) + oxaloacetate ⇌ NAD(+) + (S)-malate  (intracellular)
   Genes: HMPREF9137_0880 or MetaCyc_GHQS_880_MONOMER

5. succinyl-CoA:malate CoA-transferase, EC 2.8.3.-
   succinyl-CoA(5-) + (S)-malate ⇌ (S)-malyl-CoA + succinate(2-)  (intracellular)
   Genes: HMPREF9137_1090 or HMPREF9137_1091

6. (3S)-3-carboxy-3-hydroxypropanoyl-CoA glyoxylate-lyase (acetyl-CoA-forming), EC 4.1.3.24
   acetyl-CoA(4-) + glyoxylate ⇌ (S)-malyl-CoA  (intracellular)

7. 5-methyltetrahydrofolate:NAD+ oxidoreductase, EC 1.5.1.20
   H(+) + NADH(2-) + (6R)-5,10-methylenetetrahydrofolate ⇌ 5-methyltetrahydrofolate(2-) + NAD(+)  (intracellular)

8. acetyl-CoA:phosphate acetyltransferase, EC 2.3.1.8
   CoA + acetyl phosphate(2-) ⇌ acetyl-CoA(4-) + phosphate  (intracellular)
   Genes: HMPREF9137_0318 or MetaCyc_GHQS_1093_MONOMER or MetaCyc_GHQS_318_MONOMER

9. Acetate:CoA ligase (AMP-forming), EC 6.2.1.1
   diphosphate(3-) + AMP + acetyl-CoA(4-) ⇌ CoA + acetate + ATP  (intracellular)
   Genes: HMPREF9137_0471

10. ATP:acetate phosphotransferase, EC 2.7.2.1, 2.7.2.15
   acetyl phosphate(2-) + ADP ⇌ acetate + ATP  (intracellular)
   Genes: HMPREF9137_0319 or MetaCyc_GHQS_319_MONOMER

11. pyruvate:ferredoxin 2-oxidoreductase (CoA-acetylating), EC 1.2.7.-, 1.2.7.1
   H(+) + CO(2) + reduced ferredoxin + acetyl-CoA(4-) ⇌ CoA + oxidized ferredoxin + pyruvate  (intracellular)
   Genes: HMPREF9137_1860 or HMPREF9137_2189 or HMPREF9137_1524 or MetaCyc_GHQS_1523_MONOMER

12. 2-oxoglutarate:ferredoxin oxidoreductase (decarboxylating), EC 1.2.7.3
   2 H(+) + CO(2) + 2 reduced ferredoxin + succinyl-CoA(5-) ⇌ CoA + 2 oxidized ferredoxin + 2-oxoglutarate  (intracellular)
   Genes: HMPREF9137_0542 or HMPREF9137_0543 or HMPREF9137_1429 or HMPREF9137_1430 or HMPREF9137_1431 or HMPREF9137_1432 or HMPREF9137_2189

13. Pyruvate:carbon-dioxide ligase (ADP-forming), EC 6.4.1.1
   pyruvate + ATP + bicarbonate ⇌ H(+) + oxaloacetate + ADP + phosphate  (intracellular)
   Genes: HMPREF9137_2105

14. phosphate:oxaloacetate carboxy-lyase (adding phosphate;phosphoenolpyruvate-forming), EC 4.1.1.31
   H(+) + oxaloacetate + phosphate ⇌ CO(2) + H2O + phosphoenolpyruvate  (intracellular)
   Genes: HMPREF9137_0477

15. ATP:pyruvate,phosphate phosphotransferase, EC 2.7.9.1
   pyruvate + ATP + phosphate ⇌ H(+) + diphosphate(3-) + AMP + phosphoenolpyruvate  (intracellular)
   Genes: HMPREF9137_2300 or MetaCyc_GHQS_2297_MONOMER

16. ATP:pyruvate,water phosphotransferase, EC 2.7.9.2
   H2O + pyruvate + ATP ⇌ 2 H(+) + AMP + phosphoenolpyruvate + phosphate  (intracellular)
   Genes: HMPREF9137_0096 or MetaCyc_GHQS_2297_MONOMER

17. 5,10-methylenetetrahydrofolate:NADP+ oxidoreductase, EC 1.5.1.5
   (6R)-5,10-methylenetetrahydrofolate + NADP(+) ⇌ (6R)-5,10-methenyltetrahydrofolate + NADPH  (intracellular)
   Genes: HMPREF9137_1427 or MetaCyc_GHQS_1426_MONOMER

18. 5,10-Methenyltetrahydrofolate 5-hydrolase (decyclizing), EC 3.5.4.9, 6.3.4.3
   H2O + (6R)-5,10-methenyltetrahydrofolate ⇌ H(+) + 10-formyltetrahydrofolate(2-)  (intracellular)
   Genes: HMPREF9137_1427 or MetaCyc_GHQS_1426_MONOMER

19. Formate:tetrahydrofolate ligase (ADP-forming), EC 3.5.4.9, 6.3.4.3
   ATP + formate + (6S)-5,6,7,8-tetrahydrofolate ⇌ 10-formyltetrahydrofolate(2-) + ADP + phosphate  (intracellular)
   Genes: HMPREF9137_1279 or HMPREF9137_0045 or HMPREF9137_1299 or HMPREF9137_2093 or MetaCyc_GHQS_1278_MONOMER

20. citrate hydro-lyase (cis-aconitate-forming), EC 4.2.1.3, 4.2.1.4
   H2O + cis-aconitate(3-) ⇌ citrate  (intracellular)

21. (S)-3-Hydroxybutanoyl-CoA hydro-lyase, EC 4.2.1.-, 4.2.1.116, 4.2.1.17, 4.2.1.55
   H2O + crotonoyl-CoA(4-) ⇌ (S)-3-hydroxybutanoyl-CoA(4-)  (intracellular)
   Genes: MetaCyc_GHQS_2014_MONOMER

Genes: HMPREF9137_0471, HMPREF9137_0542, HMPREF9137_0543, HMPREF9137_1429, HMPREF9137_1430, HMPREF9137_1431, HMPREF9137_1432, HMPREF9137_2189, HMPREF9137_1090, HMPREF9137_1091, HMPREF9137_2215, MetaCyc_GHQS_2213_MONOMER, HMPREF9137_0880, MetaCyc_GHQS_880_MONOMER, HMPREF9137_2105, HMPREF9137_0318, MetaCyc_GHQS_1093_MONOMER, MetaCyc_GHQS_318_MONOMER, HMPREF9137_0319, MetaCyc_GHQS_319_MONOMER, HMPREF9137_2300, MetaCyc_GHQS_2297_MONOMER, HMPREF9137_0599, HMPREF9137_0600, HMPREF9137_0601, HMPREF9137_1427, MetaCyc_GHQS_1426_MONOMER, HMPREF9137_1279, HMPREF9137_0045, HMPREF9137_1299, HMPREF9137_2093, MetaCyc_GHQS_1278_MONOMER, HMPREF9137_1860, HMPREF9137_1524, MetaCyc_GHQS_1523_MONOMER, HMPREF9137_0477, HMPREF9137_0096, MetaCyc_GHQS_2014_MONOMER

Subsystem: Carbon fixation pathways in prokaryotes